Heme synthesis in Klebsiella pneumoniae UHKPC27
Subsystem of AGORA2 Klebsiella pneumoniae UHKPC27, a genome-scale metabolic model of Klebsiella pneumoniae UHKPC27, version 2.01. It holds 9 reactions and 10 genes.
Reactions are grouped by the subsystem they have in other AGORA2 strains.

reaction | equation | compartment | EC | gene rule | PMID
FCLTc: Ferrochelatase, Cytosol | Fe2+ + Protoporphyrin → 2 proton + Protoheme | cytoplasm | - | HK58_RS26420 | -
HEMEOS: Heme O synthase | Farnesyl diphosphate + Water + Protoheme → Heme O + Diphosphate | cytoplasm | 2.5.1.- | HK58_RS26075 | -
G1SAT: glutamate-1-semialdehyde aminotransferase | L-Glutamate 1-semialdehyde ⇌ 5-Amino-4-oxopentanoate | cytoplasm | 5.4.3.8 | HK58_RS09375 | -
PPBNGS: Porphobilinogen Synthase | 2 5-Amino-4-oxopentanoate → 2 Water + proton + Porphobilinogen | cytoplasm | 4.2.1.24 | HK58_RS25700 or WP_002917672.1 | -
HMBS: Hydroxymethylbilane Synthase | Water + 4 Porphobilinogen → Hydroxymethylbilane + 4 Ammonium | cytoplasm | 2.5.1.61, 4.3.1.8 | HK58_RS13535 | -
UPP3S: Uroporphyrinogen-Iii Synthase | Hydroxymethylbilane → Water + Uroporphyrinogen III | cytoplasm | 4.2.1.75 | WP_002883380.1 or HK58_RS13530 | -
UPPDC1: Uroporphyrinogen Decarboxylase (Uroporphyrinogen Iii) | 4 proton + Uroporphyrinogen III → 4 Carbon dioxide + Coproporphyrinogen III | cytoplasm | 4.1.1.37 | HK58_RS23565 | -
CPPPGO: Coproporphyrinogen Oxidase (O2 Required) | Coproporphyrinogen III + 2 proton + O2 → 2 Carbon dioxide + 2 Water + Protoporphyrinogen IX | cytoplasm | 1.3.3.3 | HK58_RS08500 | -
UPPDC2b: uroporphyrinogen decarboxylase (uroporphyrinogen I) | UroporphyrinogenI + 4 proton → 4 Carbon dioxide + Coproporphyrinogen I | cytoplasm | 4.1.1.37 | HK58_RS23565 | -